A KEGG organism pathway
Organism: Oenococcus alcoholitolerans (Prokaryotes > Bacteria > Bacilli > Oenococcus)
The steps and any description are KEGG's general ones. This genome's genes are matched to them by orthology.
Only part of this genome's gene assignments is listed here.

Reactions
- (2S,4S)-4-Hydroxy-2,3,4,5-tetrahydrodipicolinate => 2,3,4,5-Tetrahydrodipicolinate. 2,3,4,5-Tetrahydrodipicolinate + NAD+ + H2O <=> (2S,4S)-4-Hydroxy-2,3,4,5-tetrahydrodipicolinate + NADH + H+ (R04198, EC 1.17.1.8). Catalysed by 4-hydroxy-tetrahydrodipicolinate reductase: dapB (ACKP2L_05785).
- (2S,4S)-4-Hydroxy-2,3,4,5-tetrahydrodipicolinate => 2,3,4,5-Tetrahydrodipicolinate. 2,3,4,5-Tetrahydrodipicolinate + NADP+ + H2O <=> (2S,4S)-4-Hydroxy-2,3,4,5-tetrahydrodipicolinate + NADPH + H+ (R04199, EC 1.17.1.8). Catalysed by 4-hydroxy-tetrahydrodipicolinate reductase: dapB.
- Glycerone phosphate <=> D-Glyceraldehyde 3-phosphate. D-Glyceraldehyde 3-phosphate <=> Glycerone phosphate (R01015, EC 5.3.1.1). Catalysed by triosephosphate isomerase (TIM): tpiA (ACKP2L_07800).
- D-Glyceraldehyde 3-phosphate <=> 3-Phospho-D-glyceroyl phosphate. D-Glyceraldehyde 3-phosphate + Orthophosphate + NAD+ <=> 3-Phospho-D-glyceroyl phosphate + NADH + H+ (R01061, EC 1.2.1.12). Catalysed by glyceraldehyde 3-phosphate dehydrogenase (phosphorylating): gap (ACKP2L_01965).
- Phosphoenolpyruvate => Pyruvate. ATP + Pyruvate <=> ADP + Phosphoenolpyruvate (R00200, EC 2.7.1.40). Catalysed by pyruvate kinase: pyk (ACKP2L_04410).
- L-Methionine => S-Adenosyl-L-methionine. Orthophosphate + Diphosphate + S-Adenosyl-L-methionine <=> ATP + L-Methionine + H2O (R00177, EC 2.5.1.6). Catalysed by S-adenosylmethionine synthetase: metK (ACKP2L_05545).
- L-Glutamate => L-Glutamine. ATP + L-Glutamate + Ammonia <=> ADP + Orthophosphate + L-Glutamine (R00253, EC 6.3.1.2). Catalysed by glutamine synthetase: glnA (ACKP2L_04630).

Name of this pathway: Biosynthesis of amino acids - Oenococcus alcoholitolerans
KEGG pathway oao01230
Class: Pathway map

This map presents a modular architecture of the biosynthesis pathways of twenty amino acids, which may be viewed as consisting of the core part and its extensions. The core part is the KEGG module for conversion of three-carbon compounds from glyceraldehyde-3P to pyruvate, together with the pathways around serine and glycine. This KEGG module is the most conserved one in the KEGG MODULE database and is found in almost all the completely sequenced genomes. The extensions are the pathways containing the reaction modules RM001, RM033, RM032, and RM002 for biosynthesis of branched-chain amino acids (left) and basic amino acids (bottom), and the pathways for biosynthesis of histidine and aromatic amino acids (top right). It is interesting to note that the so-called essential amino acids that cannot be synthesized in human and other organisms generally appear in these extensions. Furthermore, the bottom extension of basic amino acids appears to be most divergent containing multiple pathways for lysine biosynthesis and multiple gene sets for arginine biosynthesis.
